Butanoate metabolism - Pseudomonas aeruginosa UCBPP-PA14
KEGG pathway pau00650
Organism: Pseudomonas aeruginosa UCBPP-PA14 (Prokaryotes > Bacteria > other Gammaproteobacteria > Pseudomonas)
Derived from the reference map by orthology, which does not show that the pathway is active here.
Class: Metabolism > Carbohydrate metabolism

Ketone body biosynthesis, acetyl-CoA => acetoacetate/3-hydroxybutyrate/acetone (module M00088, partly present)
(1) Acetyl-CoA <=> Acetoacetyl-CoA. 2 Acetyl-CoA <=> CoA + Acetoacetyl-CoA (R00238, EC 2.3.1.9). Catalysed by acetyl-CoA C-acetyltransferase: atoB (PA14_38630), PA14_42090, PA14_13090, PA14_31530, yfcY (PA14_63250).
(2) Acetoacetyl-CoA + Acetyl-CoA => (S)-3-Hydroxy-3-methylglutaryl-CoA. Reaction R01978. No gene is listed for this step.
(3) (S)-3-Hydroxy-3-methylglutaryl-CoA => Acetoacetate + Acetyl-CoA. (S)-3-Hydroxy-3-methylglutaryl-CoA <=> Acetyl-CoA + Acetoacetate (R01360, EC 4.1.3.4). Catalysed by hydroxymethylglutaryl-CoA lyase: gnyL (PA14_38490).
(4) Acetoacetate <=> (R)-3-Hydroxybutanoate. (R)-3-Hydroxybutanoate + NAD+ <=> Acetoacetate + NADH + H+ (R01361, EC 1.1.1.30). Catalysed by 3-hydroxybutyrate dehydrogenase: bdhA (PA14_38590).
(5) From the product of step 3: Acetoacetate => Acetone. Reaction R01366. No gene is listed for this step.

Further reactions
* 4-Aminobutanoate <=> Succinate semialdehyde. 4-Aminobutanoate + 2-Oxoglutarate <=> Succinate semialdehyde + L-Glutamate (R01648, EC 2.6.1.19). Catalysed by 5-aminovalerate/4-aminobutyrate aminotransferase: gabT (PA14_03450).
* Succinate semialdehyde => Succinate. Succinate semialdehyde + NAD+ + H2O <=> Succinate + NADH + H+ (R00713, EC 1.2.1.16). Catalysed by succinate-semialdehyde dehydrogenase / glutarate-semialdehyde dehydrogenase: gabD (PA14_03430).
* Succinate semialdehyde => Succinate. Succinate semialdehyde + NADP+ + H2O <=> Succinate + NADPH + H+ (R00714, EC 1.2.1.16, 1.2.1.79). Catalysed by succinate-semialdehyde dehydrogenase / glutarate-semialdehyde dehydrogenase: gabD.
* Acetoacetate <=> Acetoacetyl-CoA. Succinyl-CoA + Acetoacetate <=> Succinate + Acetoacetyl-CoA (R00410, EC 2.8.3.5). Catalysed by 3-oxoacid CoA-transferase subunit A: scoA (PA14_38660); 3-oxoacid CoA-transferase subunit B: scoB (PA14_38640).
* Acetoacetate => Acetoacetyl-CoA. ATP + Acetoacetate + CoA <=> AMP + Diphosphate + Acetoacetyl-CoA (R01357, EC 6.2.1.16). Catalysed by acetoacetyl-CoA synthetase: acsA (PA14_38690).
* Succinate <=> Fumarate. Quinone + Succinate <=> Hydroquinone + Fumarate (R02164, EC 1.3.5.1). Catalysed by succinate dehydrogenase flavoprotein subunit: sdhA (PA14_44030); succinate dehydrogenase iron-sulfur subunit: sdhB (PA14_44020); succinate dehydrogenase cytochrome b subunit: sdhC (PA14_44060); succinate dehydrogenase membrane anchor subunit: sdhD (PA14_44050).
* Pyruvate => (S)-2-Acetolactate. (S)-2-Acetolactate + CO2 <=> 2 Pyruvate (R00226, EC 2.2.1.6). Catalysed by acetolactate synthase I/II/III large subunit: ilvI (PA14_62160), ilvG (PA14_38200), PA14_09820, ilvG (PA14_46120); acetolactate synthase I/III small subunit: ilvH (PA14_62150).
* (R)-Acetoin <=> (R,R)-Butane-2,3-diol. (R,R)-Butane-2,3-diol + NAD+ <=> (R)-Acetoin + NADH + H+ (R02946, EC 1.1.1.4). Catalysed by (R,R)-butanediol dehydrogenase / meso-butanediol dehydrogenase / diacetyl reductase: ydjL (PA14_10900), adh (PA14_10230); meso-butanediol dehydrogenase / (S,S)-butanediol dehydrogenase / diacetyl reductase: PA14_10280.
* Diacetyl => (R)-Acetoin. (R)-Acetoin + NAD+ <=> Diacetyl + NADH + H+ (R02855, EC 1.1.1.303). Catalysed by (R,R)-butanediol dehydrogenase / meso-butanediol dehydrogenase / diacetyl reductase: ydjL, adh; meso-butanediol dehydrogenase / (S,S)-butanediol dehydrogenase / diacetyl reductase: PA14_10280.
* Diacetyl => (S)-Acetoin. Diacetyl + NADH + H+ <=> (S)-Acetoin + NAD+ (R09078, EC 1.1.1.304). Catalysed by meso-butanediol dehydrogenase / (S,S)-butanediol dehydrogenase / diacetyl reductase: PA14_10280.
* (S)-Acetoin <=> (S,S)-Butane-2,3-diol. (S,S)-Butane-2,3-diol + NAD+ <=> (S)-Acetoin + NADH + H+ (R03707, EC 1.1.1.76). Catalysed by meso-butanediol dehydrogenase / (S,S)-butanediol dehydrogenase / diacetyl reductase: PA14_10280.
* Butanoyl-CoA => Crotonoyl-CoA. Butanoyl-CoA + FAD <=> FADH2 + Crotonoyl-CoA (R01175, EC 1.3.8.1). Catalysed by butyryl-CoA dehydrogenase: acdA (PA14_31540).
* Crotonoyl-CoA => Butanoyl-CoA. Butanoyl-CoA + NAD+ <=> Crotonoyl-CoA + NADH + H+ (R01171, EC 1.3.1.44). Catalysed by enoyl-[acyl-carrier protein] reductase / trans-2-enoyl-CoA reductase (NAD+): PA14_25900.
* Crotonoyl-CoA <=> (S)-3-Hydroxybutanoyl-CoA. (S)-3-Hydroxybutanoyl-CoA <=> Crotonoyl-CoA + H2O (R03026, EC 4.2.1.17). Catalysed by enoyl-CoA hydratase: PA14_43440, fadB (PA14_17850); 3-hydroxyacyl-CoA dehydrogenase / enoyl-CoA hydratase / 3-hydroxybutyryl-CoA epimerase: fadB (PA14_42080); 3-hydroxyacyl-CoA dehydrogenase / enoyl-CoA hydratase / 3-hydroxybutyryl-CoA epimerase / enoyl-CoA isomerase: foaA (PA14_25080).
* (S)-3-Hydroxybutanoyl-CoA <=> Acetoacetyl-CoA. (S)-3-Hydroxybutanoyl-CoA + NAD+ <=> Acetoacetyl-CoA + NADH + H+ (R01975, EC 1.1.1.35). Catalysed by 3-hydroxyacyl-CoA dehydrogenase / enoyl-CoA hydratase / 3-hydroxybutyryl-CoA epimerase: fadB; 3-hydroxyacyl-CoA dehydrogenase / enoyl-CoA hydratase / 3-hydroxybutyryl-CoA epimerase / enoyl-CoA isomerase: foaA.
* (S)-3-Hydroxybutanoyl-CoA <=> Acetoacetyl-CoA. (S)-3-Hydroxybutanoyl-CoA + NADP+ <=> Acetoacetyl-CoA + NADPH + H+ (R01976, EC 1.1.1.157). Catalysed by 3-hydroxybutyryl-CoA dehydrogenase: paaH (PA14_17860), paaH (PA14_43460).
* (S)-3-Hydroxybutanoyl-CoA <=> (R)-3-Hydroxybutanoyl-CoA (R03276, EC 5.1.2.3). Catalysed by 3-hydroxyacyl-CoA dehydrogenase / enoyl-CoA hydratase / 3-hydroxybutyryl-CoA epimerase: fadB; 3-hydroxyacyl-CoA dehydrogenase / enoyl-CoA hydratase / 3-hydroxybutyryl-CoA epimerase / enoyl-CoA isomerase: foaA.
* (R)-3-Hydroxybutanoyl-CoA <=> Crotonoyl-CoA. (R)-3-Hydroxybutanoyl-CoA <=> Crotonoyl-CoA + H2O (R03027, EC 4.2.1.55). Catalysed by 3-hydroxybutyryl-CoA dehydratase: phaJ1 (PA14_21310).
* (R)-3-Hydroxybutanoyl-CoA <=> Poly-beta-hydroxybutyrate. n (R)-3-Hydroxybutanoyl-CoA <=> Poly-beta-hydroxybutyrate + n CoA (R04254, EC 2.3.1.304). Catalysed by poly[(R)-3-hydroxyalkanoate] polymerase subunit PhaC: phaC1 (PA14_66820), phaC2 (PA14_66840).
* 2-Hydroxyglutarate <=> 2-Hydroxyglutaryl-CoA. Acetyl-CoA + 2-Hydroxyglutarate <=> Acetate + 2-Hydroxyglutaryl-CoA (R04000, EC 2.8.3.12). Catalysed by glutaconate CoA-transferase, subunit A: catI (PA14_02760); glutaconate CoA-transferase, subunit B: pcaJ (PA14_02770).
* Succinyl-CoA <=> Succinate. Succinyl-CoA + Acetate <=> Acetyl-CoA + Succinate (R10343, EC 2.8.3.18). Catalysed by succinyl-CoA:acetate CoA-transferase: psecoA (PA14_71890).
* meso-2,3-Butanediol <=> (S)-Acetoin. meso-2,3-Butanediol + NAD+ <=> (S)-Acetoin + NADH + H+ (R10504, EC 1.1.1.-). Catalysed by (R,R)-butanediol dehydrogenase / meso-butanediol dehydrogenase / diacetyl reductase: ydjL, adh.
* meso-2,3-Butanediol <=> (R)-Acetoin. meso-2,3-Butanediol + NAD+ <=> (R)-Acetoin + NADH + H+ (R10505, EC 1.1.1.-). Catalysed by meso-butanediol dehydrogenase / (S,S)-butanediol dehydrogenase / diacetyl reductase: PA14_10280.
